One subsystem of Lactobacillus plantarum strain BLS41 (Tjmoutinho/Lactobacillus), a genome-scale metabolic model of Lactiplantibacillus plantarum: 8 reactions and 7 genes.
The model file names no subsystems; reactions are grouped by the subsystem or pathway that their identifiers have in BiGG, VMH, KEGG or MetaCyc, so a group may be only a fragment of its pathway.

1. ATP:thiamine diphosphotransferase, EC 2.7.6.2
   ATP + Thiamin <=> AMP + TPP + H+  (cytosol)
   Genes: 1590_._468_._peg_._243

2. ATP:thiamin-phosphate phosphotransferase, EC 2.7.4.16
   ATP + H+ + Thiamine phosphate <=> ADP + TPP  (cytosol)
   Genes: 1590_._468_._peg_._339

3. Thiamin hydrolase, EC 3.5.99.2
   H2O + Thiamin => H+ + Toxopyrimidine + 4-Methyl-5--2-hydroxyethyl-thiazole  (cytosol)
   Genes: 1590_._468_._peg_._2149

4. ATP:4-amino-5-hydroxymethyl-2-methylpyrimidine 5-phosphotransferase, EC 2.7.1.49
   ATP + Toxopyrimidine <=> ADP + H+ + 4-Amino-5-phosphomethyl-2-methylpyrimidine  (cytosol)
   Genes: 1590_._468_._peg_._2050

5. ATP:4-amino-2-methyl-5-phosphomethylpyrimidine phosphotransferase, EC 2.7.4.7
   ATP + H+ + 4-Amino-5-phosphomethyl-2-methylpyrimidine <=> ADP + 4-Amino-2-methyl-5-diphosphomethylpyrimidine  (cytosol)
   Genes: 1590_._468_._peg_._2050

6. 2-methyl-4-amino-5-hydroxymethylpyrimidine-diphosphate:4-methyl-5-(2-phosphoethyl)-thiazole 2-methyl-4-aminopyridine-5-methenyltransferase, EC 2.5.1.3
   4-Methyl-5--2-phosphoethyl-thiazole + 4-Amino-2-methyl-5-diphosphomethylpyrimidine <=> PPi + Thiamine phosphate  (cytosol)
   Genes: 1590_._468_._peg_._2051

7. ATP:4-methyl-5-(2-hydroxyethyl)-thiazole 2-phosphotransferase, EC 2.7.1.50
   ATP + 4-Methyl-5--2-hydroxyethyl-thiazole <=> ADP + H+ + 4-Methyl-5--2-phosphoethyl-thiazole  (cytosol)
   Genes: 1590_._468_._peg_._2049

8. 1-Deoxy-D-xylulose-5-phosphate pyruvate-lyase (carboxylating), EC 2.2.1.7
   Pyruvate + H+ + Glyceraldehyde3-phosphate => CO2 + 1-deoxy-D-xylulose5-phosphate  (cytosol)
   Genes: 1590_._468_._peg_._1118

Genes: 1590_._468_._peg_._2051, 1590_._468_._peg_._2050, 1590_._468_._peg_._243, 1590_._468_._peg_._2149, 1590_._468_._peg_._1118, 1590_._468_._peg_._2049, 1590_._468_._peg_._339

Subsystem: Thiamine metabolism